Cardiolipin Biosynthesis CL(16:0/18:0/20:4(5Z,8Z,11Z,14Z)/20:2(11Z,14Z)) (SMP0206006)

Organism: Homo sapiens
Category: Metabolite Pathway / Metabolic

Summary
Cardiolipin (CL) is an important component of the inner mitochondrial membrane where it constitutes about 20% of the total lipid composition. It is essential for the optimal function of numerous enzymes that are involved in mitochondrial energy metabolism (Wikipedia). Cardiolipin biosynthesis occurs mainly in the mitochondria, but there also exists an alternative synthesis route for CDP-diacylglycerol that takes place in the endoplasmic reticulum. This second route may supplement this pathway. All membrane-localized enzymes are coloured dark green in the image. First, dihydroxyacetone phosphate (or glycerone phosphate) from glycolysis is used by the cytosolic enzyme glycerol-3-phosphate dehydrogenase [NAD(+)] to synthesize sn-glycerol 3-phosphate. Second, the mitochondrial outer membrane enzyme glycerol-3-phosphate acyltransferase esterifies an acyl-group to the sn-1 position of sn-glycerol 3-phosphate to form 1-acyl-sn-glycerol 3-phosphate (lysophosphatidic acid or LPA). Third, the enzyme 1-acyl-sn-glycerol-3-phosphate acyltransferase converts LPA into phosphatidic acid (PA or 1,2-diacyl-sn-glycerol 3-phosphate) by esterifying an acyl-group to the sn-2 position of the glycerol backbone. PA is then transferred to the inner mitochondrial membrane to continue cardiolipin synthesis. Fourth, magnesium-dependent phosphatidate cytidylyltransferase catalyzes the conversion of PA into CDP-diacylglycerol. Fifth, CDP-diacylglycerol--glycerol-3-phosphate 3-phosphatidyltransferase synthesizes phosphatidylglycerophosphate (PGP). Sixth, phosphatidylglycerophosphatase and protein-tyrosine phosphatase dephosphorylates PGP to form phosphatidylglycerol (PG). Last, cardiolipin synthase catalyzes the synthesis of cardiolipin by transferring a phosphatidyl group from a second CDP-diacylglycerol to PG. It requires a divalent metal cation cofactor.

Proteins
Glycerol-3-phosphate dehydrogenase [NAD(+)], cytoplasmic (GPD1, P21695); 1-Acyl-sn-glycerol-3-phosphate acyltransferase epsilon (AGPAT5, Q9NUQ2); Phosphatidate cytidylyltransferase 2 (CDS2, O95674); CDP-diacylglycerol--glycerol-3-phosphate 3-phosphatidyltransferase, mitochondrial (PGS1, Q32NB8); Phosphatidylglycerophosphatase and protein-tyrosine phosphatase 1 (PTPMT1, Q8WUK0); Cardiolipin synthase (CRLS1, Q9UJA2); Glycerol-3-phosphate acyltransferase

Genes in the diagram
GPAM

Metabolites
CDP-DG(16:0/18:0); CDP-DG(20:4(5Z,8Z,11Z,14Z)/20:2(11Z,14Z)); Coenzyme A; Cytidine monophosphate; Cytidine triphosphate; Dihydroxyacetone phosphate; Glycerol 3-phosphate; Hydrogen Ion; LysoPA(16:0/0:0); NAD; NADH; PA(16:0/18:0); PG(16:0/16:0); PGP(16:0/18:0); Phosphate; Pyrophosphate; Stearoyl-CoA; Water

Reactions among these elements
1. Dihydroxyacetone phosphate + NADH => Glycerol 3-phosphate + NAD; catalyst: Glycerol-3-phosphate dehydrogenase [NAD(+)], cytoplasmic (GPD1)
2. LysoPA(16:0/0:0) + Stearoyl-CoA => PA(16:0/18:0) + Coenzyme A; catalyst: 1-Acyl-sn-glycerol-3-phosphate acyltransferase epsilon (AGPAT5)
3. Cytidine triphosphate + PA(16:0/18:0) => Pyrophosphate + CDP-DG(16:0/18:0); catalyst: Phosphatidate cytidylyltransferase 2 (CDS2)
4. CDP-DG(16:0/18:0) + Glycerol 3-phosphate => PGP(16:0/18:0) + Cytidine monophosphate; catalyst: CDP-diacylglycerol--glycerol-3-phosphate 3-phosphatidyltransferase, mitochondrial (PGS1)

References
PMID 16678169, PMID 21173190, PMID 22409430, PMID 18238778, PMID 24549054, PMID 7772607, PMID 14702039, PMID 17974005